Model Exported from COBRA Toolbox (emilpaulitz/PCM): terpenoid backbone biosynthesis
Organism: an organism or community that the file does not name
20 reactions and 30 genes.

- NADP+ + 2-C-Methyl-D-erythritol_4-phosphate <-> NADPH + H+, proton + 1-Deoxy-D-xylulose_5-phosphate in the chloroplast. 1-deoxy-D-xylulose-5-phosphate_isomeroreductase (EC 1.1.1.267), encoded by lcl_JACBKZ010000001.1_prot_KAF5961911.1_2995.
- 2 H+, proton + 2 Reduced ferredoxin + [PR0101] 1-Hydroxy-2-methyl-2-butenyl_4-diphosphate -> H2O, water + [PR0101] Isopentenyl_diphosphate + 2 Oxidized ferredoxin in the chloroplast. isopentenyl-diphosphate:ferredoxin oxidoreductase (EC 1.17.7.4), encoded by HYC85_009602 or lcl_JACBKZ010000004.1_prot_KAF5951658.1_538.
- H2O, water + [FA0705] CoA 2:0 [Acetyl coenzyme A] + Acetoacetyl-CoA -> CoA + (S)-3-Hydroxy-3-methylglutaryl-CoA in the chloroplast. acetyl-CoA:acetoacetyl-CoA C-acetyltransferase (thioester-hydrolysing, carboxymethyl-forming) (EC 2.3.3.10), encoded by Potri.003G120300 or Potri.001G111700 or Potri.003G120400. Evidence and GPR from Uniprot or BRENDA
- [PR0101] Isopentenyl_diphosphate <-> Dimethylallyl_diphosphate in the chloroplast. isopentenyl-diphosphate Delta3-Delta2-isomerase (EC 5.3.3.2), encoded by lcl_JACBKZ010000008.1_prot_KAF5944130.1_823.
- [PR0101] Isopentenyl_diphosphate + Dimethylallyl_diphosphate -> Diphosphate, Pyrophosphate + Geranyl_diphosphate in the chloroplast. dimethylallyltranstransferase_d0 (EC 2.5.1.1), no gene assigned.
- Cytidine triphosphate + H+, proton + 2-C-Methyl-D-erythritol_4-phosphate <-> Diphosphate, Pyrophosphate + 4-Cytidine_5-diphospho-2-C-methyl-D-erythritol in the chloroplast. 2-C-methyl-D-erythritol 4-phosphate cytidylyltransferase (EC 2.7.7.60), encoded by HYC85_010045.
- [PR0101] Isopentenyl_diphosphate + [PR010301] trans_trans-Farnesyl_diphosphate <-> Diphosphate, Pyrophosphate + Geranylgeranyl_diphosphate in the chloroplast. geranylgeranyl pyrophosphate synthetase d0 (EC 2.5.1.29), no gene assigned.
- 3 H+, proton + 2 [PR0101] Isopentenyl_diphosphate + Geranylgeranyl_diphosphate -> 2 Diphosphate, Pyrophosphate + all-trans-Hexaprenyl diphosphate in the chloroplast. geranylgeranyl-diphosphate:isopentenyl-diphosphate transferase (adding 2 isopentenyl units) (EC 2.5.1.82), encoded by GRMZM2G112728_T05.CDS or GRMZM2G163809_T05.CDS or GRMZM2G112728_T03.CDS or GRMZM2G115077_T01.CDS or GRMZM2G112728_T01.CDS or GRMZM2G163809_T03.CDS or GRMZM2G163809_T06.CDS or GRMZM2G112728_T06.CDS or GRMZM2G112728_T04.CDS or GRMZM2G163809_T04.CDS or GRMZM2G112728_T02.CDS or GRMZM2G163809_T01.CDS or GRMZM2G163809_T02.CDS. Evidence and GPR from Uniprot or BRENDA
- Adenosine 5-triphosphate + 4-Cytidine_5-diphospho-2-C-methyl-D-erythritol -> Adenosine 5-diphosphate + H+, proton + 2-Phospho-4-cytidine_5-diphospho-2-C-methyl-D-erythritol in the chloroplast. CDP-ME_kinase (EC 2.7.1.148), no gene assigned.
- 2 H+, proton + 2 Reduced ferredoxin + [PR0101] 1-Hydroxy-2-methyl-2-butenyl_4-diphosphate -> H2O, water + 2 Oxidized ferredoxin + Dimethylallyl_diphosphate in the chloroplast. dimethylallyl diphosphate:ferredoxin oxidoreductase (EC 1.17.7.4), encoded by HYC85_009602 or lcl_JACBKZ010000004.1_prot_KAF5951658.1_538.
- Dimethylallyl_diphosphate -> Diphosphate, Pyrophosphate + Isoprene in the chloroplast. dimethylallyl-diphosphate diphosphate-lyase (isoprene-forming) (EC 4.2.3.27), no gene assigned. Evidence and GPR from Uniprot or BRENDA
- Pyruvate + H+, proton + Glyceraldehyde 3-phosphate -> CO2, carbon dioxide + 1-Deoxy-D-xylulose_5-phosphate in the chloroplast. 1-deoxy-D-xylulose-5-phosphate_synthase (EC 2.2.1.7), encoded by HYC85_005054 or lcl_JACBKZ010000005.1_prot_KAF5951026.1_1790.
- H+, proton + 2 Reduced ferredoxin + 2-C-Methyl-D-erythritol 2 4-cyclodiphosphate -> H2O, water + 2 Oxidized ferredoxin + [PR0101] 1-Hydroxy-2-methyl-2-butenyl_4-diphosphate in the chloroplast. (E)-4-hydroxy-3-methylbut-2-enyl-diphosphate synthase (EC 1.17.7.1), no gene assigned.
- 2 [FA0705] CoA 2:0 [Acetyl coenzyme A] + 4 H+, proton <-> CoA + Acetoacetyl-CoA in the chloroplast. acetyl-CoA:acetyl-CoA C-acetyltransferase (EC 2.3.1.16, 2.3.1.9), encoded by lcl_JACBKZ010000001.1_prot_KAF5960654.1_1738 or lcl_JACBKZ010000003.1_prot_KAF5954727.1_1442 or lcl_JACBKZ010000005.1_prot_KAF5949866.1_630. Evidence and GPR from Uniprot or BRENDA
- 3 H+, proton + 3 [PR0101] Isopentenyl_diphosphate + [PR010301] trans_trans-Farnesyl_diphosphate -> 3 Diphosphate, Pyrophosphate + all-trans-Hexaprenyl diphosphate in the chloroplast. (2E,6E)-farnesyl-diphosphate:isopentenyl-diphosphate farnesyltranstransferase (adding 3 isopentenyl units) (EC 2.5.1.83), encoded by lcl_JACBKZ010000005.1_prot_KAF5950994.1_1758. Evidence and GPR from Uniprot or BRENDA
- 3 H+, proton + 4 [PR0101] Isopentenyl_diphosphate + [PR010301] trans_trans-Farnesyl_diphosphate -> 4 Diphosphate, Pyrophosphate + all-trans-Heptaprenyl diphosphate in the chloroplast. (2E,6E)-farnesyl-diphosphate:isopentenyl-diphosphate farnesyltranstransferase (adding 4 isopentenyl units) (EC 2.5.1.30), encoded by lcl_JACBKZ010000005.1_prot_KAF5950994.1_1758. Evidence and GPR from Uniprot or BRENDA
- 3 H+, proton + 5 [PR0101] Isopentenyl_diphosphate + [PR010301] trans_trans-Farnesyl_diphosphate -> 5 Diphosphate, Pyrophosphate + all-trans-Octaprenyl diphosphate in the chloroplast. (2E,6E)-farnesyl-diphosphate:isopentenyl-diphosphate farnesyltranstransferase (adding 5 isopentenyl units) (EC 2.5.1.90), encoded by GRMZM2G112728_T05.CDS or GRMZM2G163809_T05.CDS or GRMZM2G112728_T03.CDS or GRMZM2G115077_T01.CDS or GRMZM2G112728_T01.CDS or GRMZM2G163809_T03.CDS or GRMZM2G163809_T06.CDS or GRMZM2G112728_T06.CDS or GRMZM2G112728_T04.CDS or GRMZM2G163809_T04.CDS or GRMZM2G112728_T02.CDS or GRMZM2G163809_T01.CDS or GRMZM2G163809_T02.CDS. Evidence and GPR from Uniprot or BRENDA
- 2-Phospho-4-cytidine_5-diphospho-2-C-methyl-D-erythritol -> Cytidine 5-monophosphate + 2-C-Methyl-D-erythritol 2 4-cyclodiphosphate in the chloroplast. 2-Phospho-4-(cytidine 5'-diphospho)-2-C-methyl-D-erythritol CMP-lyase (cyclizing) (EC 4.6.1.12), encoded by HYC85_026441 or lcl_JACBKZ010000013.1_prot_KAF5935312.1_627.
- [PR0101] Isopentenyl_diphosphate + Geranyl_diphosphate -> Diphosphate, Pyrophosphate + [PR010301] trans_trans-Farnesyl_diphosphate in the chloroplast. (2E,6E)-farnesyl diphosphate synthase (EC 2.5.1.10), no gene assigned.
- NAD+ + (2E,6E)-Farnesol -> NADH + H+, proton + 2-trans,6-trans-Farnesal in the chloroplast. (2E,6E)-farnesol:NAD+ 1-oxidoreductase (EC 1.1.1.354), encoded by GRMZM5G836994_T01.CDS. Evidence and GPR from Uniprot or BRENDA